One subsystem of 1522315.4 (emmamglass/ProbioticsAndWomensHealth), a genome-scale metabolic model of Numidum massiliense: 3 reactions and 8 genes.
The model file names no subsystems; reactions are grouped by the subsystem or pathway that their identifiers have in BiGG, VMH, KEGG or MetaCyc, so a group may be only a fragment of its pathway.
Identifiers like psuu:Psuf_018500 are KEGG genes, often of other species, which seem to stand in for this genome's matching genes.

- 4-Fluoromuconolactone → 3-Fluoro-cis,cis-muconate + H+ in the cytosol. 4-fluoromuconolactone lyase (decyclizing) (EC 5.5.1.1), encoded by psuu:Psuf_018500 or src:M271_46885 or mee:DA075_02810 or pmar:B0X71_17040 or amyy:YIM_10755.
- 5-Fluoromuconolactone + H2O ⇌ F- + 2 H+ + Maleylacetate in the cytosol. 5-fluoromuconolactone lactonohydrolase (EC 3.1.1.45), encoded by iod:EJO50_03545 or otr:OTERR_28340 or pseh:XF36_15390.
- H2O + 4-Fluoromuconolactone ⇌ 2 H+ + F- + Maleylacetate in the cytosol. 4-fluoromuconolactone lactonohydrolase (EC 3.1.1.45), encoded by iod:EJO50_03545 or otr:OTERR_28340 or pseh:XF36_15390.

Subsystem: Fluorobenzoate degradation